A KEGG organism pathway
Organism: Virgibacillus phasianinus (Prokaryotes > Bacteria > Bacilli > Virgibacillus) (part 8 of 8)
Derived from the reference map by orthology, which does not show that the pathway is active here.

## Further reactions
* Nitroalkane <=> Nitrite. Ethylnitronate + Oxygen + Reduced FMN <=> Acetaldehyde + Nitrite + FMN + H2O (R00025, EC 1.13.12.16). Catalysed by nitronate monooxygenase: CFK37_07290.
* Peptide <=> L-Proline. Peptide + H2O <=> L-Proline + Peptide (R00135, EC 3.4.11.5). Catalysed by proline iminopeptidase: CFK37_02475, CFK37_10055.
* (R)-Malate <=> Pyruvate. (R)-Malate + NAD+ <=> Pyruvate + CO2 + NADH + H+ (R00215, EC 1.1.1.83). Catalysed by tartrate dehydrogenase/decarboxylase / D-malate dehydrogenase: CFK37_09160, CFK37_11385.
* 4-Hydroxy-2-oxoglutarate <=> Glyoxylate. 4-Hydroxy-2-oxoglutarate <=> Pyruvate + Glyoxylate (R00470, EC 4.1.3.42). Catalysed by 2-dehydro-3-deoxyphosphogluconate aldolase / (4S)-4-hydroxy-2-oxoglutarate aldolase: CFK37_01485, CFK37_10205.
* L-Asparagine <=> L-Aspartate. L-Asparagine + H2O <=> L-Aspartate + Ammonia (R00485, EC 3.5.1.1). Catalysed by L-asparaginase: CFK37_14740.
* L-Asparagine <=> L-Aspartate. ATP + L-Aspartate + L-Glutamine + H2O <=> AMP + Diphosphate + L-Asparagine + L-Glutamate (R00578, EC 6.3.5.4). Catalysed by asparagine synthase (glutamine-hydrolysing): CFK37_16875, CFK37_16880, asnB (CFK37_19120).
* ITP <=> IDP. ITP + H2O <=> IDP + Orthophosphate (R00719, EC 3.6.1.73). Catalysed by inosine/xanthosine triphosphatase: yjjX (CFK37_12595).
* ITP <=> IMP. ITP + H2O <=> IMP + Diphosphate (R00720, EC 3.6.1.66). Catalysed by XTP/dITP diphosphohydrolase: CFK37_13235.
* ITP <=> IDP. ATP + IDP <=> ADP + ITP (R00722, EC 2.7.4.6). Catalysed by nucleoside-diphosphate kinase: CFK37_14830.
* D-Sorbitol <=> D-Fructose. D-Sorbitol + NAD+ <=> D-Fructose + NADH + H+ (R00875, EC 1.1.1.14). Catalysed by L-iditol 2-dehydrogenase: CFK37_10475, CFK37_10485.
* D-Ribose <=> D-Ribose 5-phosphate. ATP + D-Ribose <=> ADP + D-Ribose 5-phosphate (R01051, EC 2.7.1.15). Catalysed by ribokinase: rbsK (CFK37_10140).
* ADP-ribose <=> D-Ribose 5-phosphate. ADP-ribose + H2O <=> AMP + D-Ribose 5-phosphate (R01054, EC 3.6.1.13, 3.6.1.-). Catalysed by ADP-ribose diphosphatase: CFK37_14515.
* O-Acetyl-L-homoserine <=> L-Homocysteine. O-Acetyl-L-homoserine + Hydrogen sulfide <=> L-Homocysteine + Acetate (R01287, EC 2.5.1.49). Catalysed by O-acetylhomoserine (thiol)-lyase: CFK37_03370.
* 2-Oxosuccinamate <=> Oxaloacetate. 2-Oxosuccinamate + H2O <=> Oxaloacetate + Ammonia (R00348, EC 3.5.1.3). Catalysed by omega-amidase: CFK37_11405.
* Acyl-[acyl-carrier protein] <=> trans-2,3-Dehydroacyl-[acyl-carrier protein]. Acyl-[acyl-carrier protein] + NADP+ <=> trans-2,3-Dehydroacyl-[acyl-carrier protein] + NADPH + H+ (R01404, EC 1.3.1.10). Catalysed by enoyl-[acyl-carrier protein] reductase I: CFK37_11205.
* D-Xylose <=> D-Xylonolactone. D-Xylose + NAD+ <=> D-Xylonolactone + NADH + H+ (R01429, EC 1.1.1.121, 1.1.1.175). Catalysed by D-xylose 1-dehydrogenase (NADP+, D-xylono-1,5-lactone-forming): CFK37_08455.
* D-Xylose <=> D-Xylonolactone. D-Xylose + NADP+ <=> D-Xylonolactone + NADPH + H+ (R01430, EC 1.1.1.179). Catalysed by D-xylose 1-dehydrogenase (NADP+, D-xylono-1,5-lactone-forming): CFK37_08455.
* Cob(I)alamin <=> Cobamide coenzyme. ATP + Cob(I)alamin <=> Triphosphate + Cobamide coenzyme (R01492, EC 2.5.1.17). Catalysed by cob(I)alamin adenosyltransferase: CFK37_01930, CFK37_06590.
* Deoxycytidine <=> dCMP. dCMP + H2O <=> Deoxycytidine + Orthophosphate (R01664, EC 3.1.3.5). Catalysed by 5'-nucleotidase: CFK37_12070, CFK37_17580.
* Deoxycytidine <=> dCMP. ATP + Deoxycytidine <=> ADP + dCMP (R01666, EC 2.7.1.74). Catalysed by deoxyadenosine/deoxycytidine kinase: CFK37_06045.
* Butanoylphosphate <=> Butanoic acid. ATP + Butanoic acid <=> ADP + Butanoylphosphate (R01688, EC 2.7.2.7). Catalysed by butyrate kinase: CFK37_14390.
* (R)-S-Lactoylglutathione <=> (R)-Lactate. (R)-S-Lactoylglutathione + H2O <=> Glutathione + (R)-Lactate (R01736, EC 3.1.2.6). Catalysed by hydroxyacylglutathione hydrolase: CFK37_14110, CFK37_19825.
* 2-Keto-D-gluconic acid <=> D-Gluconic acid. D-Gluconic acid + NADP+ <=> 2-Keto-D-gluconic acid + NADPH + H+ (R01739, EC 1.1.1.215). Catalysed by glyoxylate/hydroxypyruvate/2-ketogluconate reductase: CFK37_06920, CFK37_11345.
* 2-Keto-D-gluconic acid <=> D-Gluconic acid. D-Gluconic acid + FAD <=> 2-Keto-D-gluconic acid + FADH2 (R01741, EC 1.1.99.3). Catalysed by gluconate 2-dehydrogenase alpha chain: CFK37_00340, CFK37_17025; gluconate 2-dehydrogenase gamma chain: CFK37_00345, CFK37_17030.
* O-Acetyl-L-homoserine <=> L-Homoserine. Acetyl-CoA + L-Homoserine <=> CoA + O-Acetyl-L-homoserine (R01776, EC 2.3.1.31). Catalysed by homoserine O-acetyltransferase/O-succinyltransferase: metX, CFK37_09360.
* O-Acetyl-L-homoserine <=> L-Homocysteine. O-Acetyl-L-homoserine + Thiosulfate + Thioredoxin + H+ <=> L-Homocysteine + Sulfite + Thioredoxin disulfide + Acetate (R02026). Catalysed by cystathionine gamma-synthase: CFK37_04885; O-acetylhomoserine (thiol)-lyase: CFK37_03370.
* Imidazole-4-acetaldehyde <=> Imidazole-4-acetate. Imidazole-4-acetaldehyde + NAD+ + H2O <=> Imidazole-4-acetate + NADH + H+ (R04065, EC 1.2.1.3). Catalysed by aldehyde dehydrogenase (NAD+): CFK37_01210, CFK37_09170, CFK37_09310, CFK37_09525, CFK37_14465.
* D-Mannitol 1-phosphate <=> D-Fructose 6-phosphate. D-Mannitol 1-phosphate + NAD+ <=> D-Fructose 6-phosphate + NADH + H+ (R00758, EC 1.1.1.17). Catalysed by mannitol-1-phosphate 5-dehydrogenase: CFK37_10315.
* Nicotinamide-beta-riboside <=> Nicotinamide. Nicotinamide-beta-riboside + Orthophosphate <=> Nicotinamide + alpha-D-Ribose 1-phosphate (R02294, EC 2.4.2.1). Catalysed by purine-nucleoside phosphorylase: CFK37_14550; purine-nucleoside phosphorylase: deoD.
* Nicotinamide-beta-riboside <=> Nicotinamide D-ribonucleotide. Nicotinamide D-ribonucleotide + H2O <=> Nicotinamide-beta-riboside + Orthophosphate (R02323, EC 3.1.3.5). Catalysed by 5'-nucleotidase: CFK37_12070, CFK37_17580.
* Nicotinamide D-ribonucleotide <=> NAD+. ATP + Nicotinamide D-ribonucleotide <=> Diphosphate + NAD+ (R00137, EC 2.7.7.18). Catalysed by nicotinate-nucleotide adenylyltransferase: CFK37_13705.
* Deoxycytidine <=> Deoxyuridine. Deoxycytidine + H2O <=> Deoxyuridine + Ammonia (R02485, EC 3.5.4.5). Catalysed by cytidine deaminase: CFK37_15000, CFK37_17940.
* Deoxyuridine <=> dUMP. ATP + Deoxyuridine <=> ADP + dUMP (R02099, EC 2.7.1.21). Catalysed by thymidine kinase: CFK37_07780.
* Deoxyuridine <=> dUMP. dUMP + H2O <=> Deoxyuridine + Orthophosphate (R02102, EC 3.1.3.5). Catalysed by 5'-nucleotidase: CFK37_12070, CFK37_17580.
* Deoxyuridine <=> Uracil. Deoxyuridine + Orthophosphate <=> Uracil + 2-Deoxy-D-ribose 1-phosphate (R02484, EC 2.4.2.2, 2.4.2.1). Catalysed by pyrimidine-nucleoside phosphorylase: deoA; purine-nucleoside phosphorylase: CFK37_14550; purine-nucleoside phosphorylase: deoD.
* (R)-S-Lactoylglutathione <=> Methylglyoxal. (R)-S-Lactoylglutathione <=> Glutathione + Methylglyoxal (R02530, EC 4.4.1.5). Catalysed by lactoylglutathione lyase: CFK37_00100.
* Mannitol <=> D-Mannitol 1-phosphate. Protein N(pi)-phospho-L-histidine + Mannitol <=> Protein histidine + D-Mannitol 1-phosphate (R02704, EC 2.7.1.197). Catalysed by mannitol PTS system EIIA component: CFK37_10310; mannitol PTS system EIICBA or EIICB component: CFK37_10300.
* beta-D-Fructose 6-phosphate <=> alpha-D-Glucose 6-phosphate. alpha-D-Glucose 6-phosphate <=> beta-D-Fructose 6-phosphate (R02740, EC 5.3.1.9). Catalysed by glucose-6-phosphate isomerase: CFK37_12335.
* 2-Deoxy-D-ribose 1-phosphate <=> 2-Deoxy-D-ribose 5-phosphate (R02749, EC 5.4.2.7). Catalysed by phosphopentomutase: deoB.
* 2-Deoxy-D-ribose 5-phosphate <=> D-Glyceraldehyde 3-phosphate. 2-Deoxy-D-ribose 5-phosphate <=> D-Glyceraldehyde 3-phosphate + Acetaldehyde (R01066, EC 4.1.2.4). Catalysed by deoxyribose-phosphate aldolase: deoC (CFK37_10480), deoC (CFK37_13815).
* 2-Deoxy-D-ribose 5-phosphate <=> Deoxyribose. 2-Deoxy-D-ribose 5-phosphate + ADP <=> Deoxyribose + ATP (R02750, EC 2.7.1.15). Catalysed by ribokinase: rbsK.
* 3-Oxoacyl-[acyl-carrier protein] <=> (3R)-3-Hydroxyacyl-[acyl-carrier protein]. (3R)-3-Hydroxyacyl-[acyl-carrier protein] + NADP+ <=> 3-Oxoacyl-[acyl-carrier protein] + NADPH + H+ (R02767, EC 1.1.1.100). Catalysed by 3-oxoacyl-[acyl-carrier protein] reductase: CFK37_09165, CFK37_10605, CFK37_10960, CFK37_15530, CFK37_15840, CFK37_18535.
* (3R)-3-Hydroxyacyl-[acyl-carrier protein] <=> trans-2,3-Dehydroacyl-[acyl-carrier protein]. (3R)-3-Hydroxyacyl-[acyl-carrier protein] <=> trans-2,3-Dehydroacyl-[acyl-carrier protein] + H2O (R10208, EC 4.2.1.59). Catalysed by 3-hydroxyacyl-[acyl-carrier-protein] dehydratase: fabZ.
* UDP-N-acetylmuramoyl-L-alanine <=> UDP-N-acetylmuramoyl-L-alanyl-D-glutamate. ATP + UDP-N-acetylmuramoyl-L-alanine + D-Glutamate <=> ADP + Orthophosphate + UDP-N-acetylmuramoyl-L-alanyl-D-glutamate (R02783, EC 6.3.2.9). Catalysed by UDP-N-acetylmuramoylalanine--D-glutamate ligase: CFK37_16165.
* UDP-N-acetylmuramoyl-L-alanyl-gamma-D-glutamyl-L-lysine <=> UDPMurNAc(oyl-L-Ala-D-gamma-Glu-L-Lys-D-Ala-D-Ala). ATP + UDP-N-acetylmuramoyl-L-alanyl-gamma-D-glutamyl-L-lysine + D-Alanyl-D-alanine <=> ADP + Orthophosphate + UDPMurNAc(oyl-L-Ala-D-gamma-Glu-L-Lys-D-Ala-D-Ala) (R04573, EC 6.3.2.10). Catalysed by UDP-N-acetylmuramoyl-tripeptide--D-alanyl-D-alanine ligase: CFK37_16175.
* UDPMurNAc(oyl-L-Ala-D-gamma-Glu-L-Lys-D-Ala-D-Ala) <=> MurAc(oyl-L-Ala-D-gamma-Glu-L-Lys-D-Ala-D-Ala)-diphospho-undecaprenol. UDPMurNAc(oyl-L-Ala-D-gamma-Glu-L-Lys-D-Ala-D-Ala) + di-trans,poly-cis-Undecaprenyl phosphate <=> UMP + MurAc(oyl-L-Ala-D-gamma-Glu-L-Lys-D-Ala-D-Ala)-diphospho-undecaprenol (R05629, EC 2.7.8.13). Catalysed by phospho-N-acetylmuramoyl-pentapeptide-transferase: CFK37_16170.
* MurAc(oyl-L-Ala-D-gamma-Glu-L-Lys-D-Ala-D-Ala)-diphospho-undecaprenol <=> Undecaprenyl-diphospho-N-acetylmuramoyl-(N-acetylglucosamine)-L-alanyl-gamma-D-glutamyl-L-lysyl-D-alanyl-D-alanine. MurAc(oyl-L-Ala-D-gamma-Glu-L-Lys-D-Ala-D-Ala)-diphospho-undecaprenol + UDP-N-acetyl-alpha-D-glucosamine <=> Undecaprenyl-diphospho-N-acetylmuramoyl-(N-acetylglucosamine)-L-alanyl-gamma-D-glutamyl-L-lysyl-D-alanyl-D-alanine + UDP (R05662, EC 2.4.1.227). Catalysed by UDP-N-acetylglucosamine--N-acetylmuramyl-(pentapeptide) pyrophosphoryl-undecaprenol N-acetylglucosamine transferase: CFK37_01200.
* XTP <=> Xanthosine 5'-phosphate. XTP + H2O <=> Xanthosine 5'-phosphate + Diphosphate (R02720, EC 3.6.1.66). Catalysed by XTP/dITP diphosphohydrolase: CFK37_13235.
* Pantetheine <=> Pantetheine 4'-phosphate. ATP + Pantetheine <=> ADP + Pantetheine 4'-phosphate (R02971, EC 2.7.1.33). Catalysed by type III pantothenate kinase: CFK37_05735.
* UDP-N-acetylmuramoyl-L-alanine <=> UDP-N-acetylmuramate. ATP + UDP-N-acetylmuramate + L-Alanine <=> ADP + Orthophosphate + UDP-N-acetylmuramoyl-L-alanine (R03193, EC 6.3.2.8). Catalysed by UDP-N-acetylmuramate--alanine ligase: CFK37_12635.
* O-Acetyl-L-homoserine <=> L-Cystathionine. O-Acetyl-L-homoserine + L-Cysteine <=> L-Cystathionine + Acetate (R03217, EC 2.5.1.48). Catalysed by cystathionine gamma-synthase: CFK37_04885.
* 4-Trimethylammoniobutanal <=> 4-Trimethylammoniobutanoate. 4-Trimethylammoniobutanal + NAD+ + H2O <=> 4-Trimethylammoniobutanoate + NADH + H+ (R03283, EC 1.2.1.3). Catalysed by aldehyde dehydrogenase (NAD+): CFK37_01210, CFK37_09170, CFK37_09310, CFK37_09525, CFK37_14465.
* 3-Hydroxyphenylacetate <=> 3,4-Dihydroxyphenylacetate. 3-Hydroxyphenylacetate + Oxygen + NADH + H+ <=> 3,4-Dihydroxyphenylacetate + NAD+ + H2O (R03299, EC 1.14.14.9). Catalysed by 4-hydroxyphenylacetate 3-monooxygenase: hpaB.
* 2',3'-Cyclic AMP <=> 3'-AMP. 2',3'-Cyclic AMP + H2O <=> 3'-AMP (R03537, EC 3.1.4.16). Catalysed by 2',3'-cyclic-nucleotide 2'-phosphodiesterase / 3'-nucleotidase: CFK37_04840; 2',3'-cyclic-nucleotide 2'-phosphodiesterase: CFK37_15490.
* 3'-AMP <=> Adenosine. 3'-AMP + H2O <=> Adenosine + Orthophosphate (R01562, EC 3.1.3.6). Catalysed by 2',3'-cyclic-nucleotide 2'-phosphodiesterase / 3'-nucleotidase: CFK37_04840.
* 2',3'-Cyclic UMP <=> 3'-UMP. 2',3'-Cyclic UMP + H2O <=> 3'-UMP (R03538, EC 3.1.4.16). Catalysed by 2',3'-cyclic-nucleotide 2'-phosphodiesterase / 3'-nucleotidase: CFK37_04840; 2',3'-cyclic-nucleotide 2'-phosphodiesterase: CFK37_15490.
* 3'-UMP <=> Uridine. 3'-UMP + H2O <=> Uridine + Orthophosphate (R01877, EC 3.1.3.6). Catalysed by 2',3'-cyclic-nucleotide 2'-phosphodiesterase / 3'-nucleotidase: CFK37_04840.
* Carbamate <=> Carbamoyl phosphate. ATP + Carbamate <=> ADP + Carbamoyl phosphate (R01395, EC 6.3.5.5). Catalysed by carbamoyl-phosphate synthase large subunit: CFK37_04870, CFK37_16055; carbamoyl-phosphate synthase small subunit: CFK37_04875, CFK37_16060.
* D-Allose 6-phosphate <=> D-Allulose 6-phosphate (R09030, EC 5.3.1.6). Catalysed by ribose 5-phosphate isomerase B: rpiB.
* L-Selenocysteine <=> L-Alanine + Hydrogen selenide. L-Selenocysteine + Reduced acceptor <=> Hydrogen selenide + L-Alanine + Acceptor (R03599, EC 4.4.1.16). Catalysed by cysteine desulfurase / selenocysteine lyase: CFK37_06200, CFK37_12005.
* Hydrogen selenide <=> Selenophosphoric acid. ATP + Hydrogen selenide + H2O <=> AMP + Selenophosphoric acid + Orthophosphate (R03595, EC 2.7.9.3). Catalysed by selenide, water dikinase: selD (CFK37_04635).
* Phylloquinone <=> Phylloquinol. Phylloquinone + NADH + H+ <=> Phylloquinol + NAD+ (R03816, EC 1.6.5.2). Catalysed by NAD(P)H dehydrogenase (quinone): wrbA.
* Glutaminyl-tRNA <=> L-Glutamyl-tRNA(Gln). Glutaminyl-tRNA + L-Glutamate + Orthophosphate + ADP <=> L-Glutamyl-tRNA(Gln) + L-Glutamine + ATP + H2O (R03905, EC 6.3.5.7). Catalysed by aspartyl-tRNA(Asn)/glutamyl-tRNA(Gln) amidotransferase subunit A: CFK37_02630; aspartyl-tRNA(Asn)/glutamyl-tRNA(Gln) amidotransferase subunit B: CFK37_02625; aspartyl-tRNA(Asn)/glutamyl-tRNA(Gln) amidotransferase subunit C: CFK37_02635.
* L-Glutamyl-tRNA(Gln) <=> L-Glutamate. ATP + L-Glutamate + tRNA(Gln) <=> AMP + Diphosphate + L-Glutamyl-tRNA(Gln) (R03651, EC 6.1.1.24). Catalysed by nondiscriminating glutamyl-tRNA synthetase: CFK37_05580.
* 2',3'-Cyclic CMP <=> 3'-CMP. 2',3'-Cyclic CMP + H2O <=> 3'-CMP (R03929, EC 3.1.4.16). Catalysed by 2',3'-cyclic-nucleotide 2'-phosphodiesterase / 3'-nucleotidase: CFK37_04840; 2',3'-cyclic-nucleotide 2'-phosphodiesterase: CFK37_15490.
* 3'-CMP <=> Cytidine. 3'-CMP + H2O <=> Cytidine + Orthophosphate (R02370, EC 3.1.3.6). Catalysed by 2',3'-cyclic-nucleotide 2'-phosphodiesterase / 3'-nucleotidase: CFK37_04840.
* 3-Hydroxyisovaleryl-CoA <=> 3-Methylcrotonyl-CoA. 3-Hydroxyisovaleryl-CoA <=> 3-Methylcrotonyl-CoA + H2O (R04137, EC 4.2.1.17). Catalysed by enoyl-CoA hydratase: CFK37_07180.
* Globoside <=> alpha-D-Galactosyl-(1->4)-beta-D-galactosyl-(1->4)-beta-D-glucosyl-(1<->1)-ceramide. alpha-D-Galactosyl-(1->4)-beta-D-galactosyl-(1->4)-beta-D-glucosyl-(1<->1)-ceramide + N-Acetyl-D-galactosamine <=> Globoside + H2O (R04184, EC 3.2.1.52). Catalysed by hexosaminidase: CFK37_08550, CFK37_19315.
* alpha-D-Galactosyl-(1->4)-beta-D-galactosyl-(1->4)-beta-D-glucosyl-(1<->1)-ceramide <=> Lactosylceramide. alpha-D-Galactosyl-(1->4)-beta-D-galactosyl-(1->4)-beta-D-glucosyl-(1<->1)-ceramide + H2O <=> D-Galactose + Lactosylceramide (R03618, EC 3.2.1.22). Catalysed by alpha-galactosidase: CFK37_08460.
* (2S,3S)-3-Hydroxy-2-methylbutanoyl-CoA <=> 2-Methylbut-2-enoyl-CoA. (2S,3S)-3-Hydroxy-2-methylbutanoyl-CoA <=> 2-Methylbut-2-enoyl-CoA + H2O (R04204, EC 4.2.1.17). Catalysed by enoyl-CoA hydratase: CFK37_07180.
* 2-Methylbut-2-enoyl-CoA <=> (S)-2-Methylbutanoyl-CoA. (S)-2-Methylbutanoyl-CoA + Acceptor <=> 2-Methylbut-2-enoyl-CoA + Reduced acceptor (R03172, EC 1.3.8.1, 1.3.8.7). Catalysed by butyryl-CoA dehydrogenase: CFK37_07720; acyl-CoA dehydrogenase: CFK37_00560.
* N-Acetyl-D-galactosaminyl-(N-acetylneuraminyl)-D-galactosyl-D-glucosylceramide <=> GM3. N-Acetyl-D-galactosaminyl-(N-acetylneuraminyl)-D-galactosyl-D-glucosylceramide + H2O <=> GM3 + N-Acetyl-D-galactosamine (R04586, EC 3.2.1.52). Catalysed by hexosaminidase: CFK37_08550, CFK37_19315.
* GM3 <=> Lactosylceramide. Lactosylceramide + N-Acetylneuraminate <=> GM3 + H2O (R03491, EC 3.2.1.18). Catalysed by sialidase-1: CFK37_08545.
* 5-Hydroxyindoleacetaldehyde <=> 5-Hydroxyindoleacetate. 5-Hydroxyindoleacetaldehyde + NAD+ + H2O <=> 5-Hydroxyindoleacetate + H+ + NADH (R04903, EC 1.2.1.3). Catalysed by aldehyde dehydrogenase (NAD+): CFK37_01210, CFK37_09170, CFK37_09310, CFK37_09525, CFK37_14465.
* L-Selenocysteine <=> L-Selenocystathionine. O-Phosphorylhomoserine + L-Selenocysteine <=> L-Selenocystathionine + Orthophosphate (R04944, EC 2.5.1.48). Catalysed by cystathionine gamma-synthase: CFK37_04885.
* L-Selenocystathionine <=> Selenohomocysteine. L-Selenocystathionine + H2O <=> Selenohomocysteine + Ammonia + Pyruvate (R04941, EC 4.4.1.13). Catalysed by cysteine-S-conjugate beta-lyase: CFK37_04890; cysteine-S-conjugate beta-lyase: CFK37_12330.
* Selenohomocysteine <=> L-Selenomethionine. Selenohomocysteine + 5-Methyltetrahydropteroyltri-L-glutamate <=> L-Selenomethionine + Tetrahydropteroyltri-L-glutamate (R09365, EC 2.1.1.13, 2.1.1.14). Catalysed by 5-methyltetrahydropteroyltriglutamate--homocysteine methyltransferase: metE; methionine synthase / methylenetetrahydrofolate reductase (NADH): CFK37_08335.
* L-Selenomethionine <=> Methaneselenol. L-Selenomethionine + H2O <=> Methaneselenol + Ammonia + 2-Oxobutanoate (R04770, EC 4.4.1.11). Catalysed by methionine-gamma-lyase: CFK37_07415.
* L-Selenomethionine <=> Selenomethionyl-tRNA(Met). ATP + L-Selenomethionine + tRNA(Met) <=> AMP + Diphosphate + Selenomethionyl-tRNA(Met) (R04773, EC 6.1.1.10). Catalysed by methionyl-tRNA synthetase: CFK37_05915.
* L-Selenocysteine <=> L-Selenocystathionine. O-Succinyl-L-homoserine + L-Selenocysteine <=> L-Selenocystathionine + Succinate (R04946, EC 2.5.1.48). Catalysed by cystathionine gamma-synthase: CFK37_04885.
* GA2 <=> Lactosylceramide. GA2 + H2O <=> Lactosylceramide + N-Acetyl-D-galactosamine (R03492, EC 3.2.1.52). Catalysed by hexosaminidase: CFK37_08550, CFK37_19315.
* 2',3'-Cyclic GMP <=> Guanosine 3'-phosphate. 2',3'-Cyclic GMP + H2O <=> Guanosine 3'-phosphate (R05135, EC 3.1.4.16). Catalysed by 2',3'-cyclic-nucleotide 2'-phosphodiesterase / 3'-nucleotidase: CFK37_04840; 2',3'-cyclic-nucleotide 2'-phosphodiesterase: CFK37_15490.
* Guanosine 3'-phosphate <=> Guanosine. Guanosine 3'-phosphate + H2O <=> Guanosine + Orthophosphate (R02148, EC 3.1.3.6). Catalysed by 2',3'-cyclic-nucleotide 2'-phosphodiesterase / 3'-nucleotidase: CFK37_04840.
* trans-3-Chloroacrylic acid <=> trans-3-Chloroallyl aldehyde. trans-3-Chloroallyl aldehyde + H2O <=> trans-3-Chloroacrylic acid + 2 H+ (R05237, EC 1.2.1.3). Catalysed by aldehyde dehydrogenase (NAD+): CFK37_01210, CFK37_09170, CFK37_09310, CFK37_09525, CFK37_14465.
* cis-3-Chloroacrylic acid <=> cis-3-Chloroallyl aldehyde. cis-3-Chloroallyl aldehyde + H2O <=> cis-3-Chloroacrylic acid + 2 H+ (R05238, EC 1.2.1.3). Catalysed by aldehyde dehydrogenase (NAD+): CFK37_01210, CFK37_09170, CFK37_09310, CFK37_09525, CFK37_14465.
* Chloroacetic acid <=> Chloroacetaldehyde. Chloroacetaldehyde + NAD+ + H2O <=> Chloroacetic acid + NADH + H+ (R05286, EC 1.2.1.3). Catalysed by aldehyde dehydrogenase (NAD+): CFK37_01210, CFK37_09170, CFK37_09310, CFK37_09525, CFK37_14465.
* Chloroacetic acid <=> Glycolate. Chloroacetic acid + H2O <=> Glycolate + Hydrochloric acid (R05287, EC 3.8.1.2). Catalysed by 2-haloacid dehalogenase: CFK37_04565.
* 4-Chlorocatechol <=> 5-Chloro-2-hydroxymuconic semialdehyde. 4-Chlorocatechol + Oxygen <=> 5-Chloro-2-hydroxymuconic semialdehyde (R05406, EC 1.13.11.2). Catalysed by catechol 2,3-dioxygenase: CFK37_00160, CFK37_04190.
* L-Allothreonine <=> Glycine. L-Allothreonine <=> Glycine + Acetaldehyde (R06171, EC 4.1.2.48). Catalysed by threonine aldolase: CFK37_11780.
* (R,R)-Tartaric acid <=> 2-Hydroxy-3-oxosuccinate. (R,R)-Tartaric acid + NAD+ <=> 2-Hydroxy-3-oxosuccinate + NADH + H+ (R06180, EC 1.1.1.93). Catalysed by tartrate dehydrogenase/decarboxylase / D-malate dehydrogenase: CFK37_09160, CFK37_11385.
* (R)-Lipoate <=> Lipoyl-AMP. ATP + (R)-Lipoate <=> Diphosphate + Lipoyl-AMP (R07770, EC 6.3.1.20). Catalysed by lipoate---protein ligase: CFK37_00785.
* 1D-chiro-Inositol <=> 1-Keto-D-chiro-inositol. 1D-chiro-Inositol + NAD+ <=> 1-Keto-D-chiro-inositol + NADH + H+ (R09951, EC 1.1.1.369). Catalysed by myo-inositol 2-dehydrogenase / D-chiro-inositol 1-dehydrogenase: CFK37_08625.
* (S)-2-Aminobutanoate <=> 2-Oxobutanoate. (S)-2-Aminobutanoate + 2-Oxoglutarate <=> 2-Oxobutanoate + L-Glutamate (R10991, EC 2.6.1.42). Catalysed by branched-chain amino acid aminotransferase: CFK37_17180.
* (R)-Lipoate <=> Enzyme N6-(lipoyl)lysine. ATP + (R)-Lipoate + [Lipoyl-carrier protein]-L-lysine <=> Protein N6-(lipoyl)lysine + AMP + Diphosphate (R11143, EC 6.3.1.20). Catalysed by lipoate---protein ligase: CFK37_00785.
* Acyl-[acyl-carrier protein] <=> Acyl phosphate. Acyl-[acyl-carrier protein] + Orthophosphate <=> Acyl phosphate + Acyl-carrier protein (R12240, EC 2.3.1.274). Catalysed by phosphate acyltransferase: CFK37_15850.
* (R)-Lipoate <=> Lipoylprotein. ATP + (R)-Lipoate + Glycine cleavage system H <=> Lipoylprotein + AMP + Diphosphate (R12433, EC 6.3.1.20). Catalysed by lipoate---protein ligase: CFK37_00785.
* Dihydrolipoate <=> Dihydrolipoyl-AMP. ATP + Dihydrolipoate <=> Dihydrolipoyl-AMP + Diphosphate (R12434). Catalysed by lipoate---protein ligase: CFK37_00785.
* Acyl-[acyl-carrier protein] + Malonyl-[acyl-carrier protein] <=> 3-Oxoacyl-[acyl-carrier protein] + CO2 + Acyl-carrier protein (R02768, EC 2.3.1.179). Catalysed by 3-oxoacyl-[acyl-carrier-protein] synthase II: fabF, CFK37_16750.

## Other genes on the map
* CFK37_07865: F0F1 ATP synthase subunit A [K02108]
* atpF (CFK37_07875): ATP synthase F0 subunit B [K02109]
* CFK37_07870: F0F1 ATP synthase subunit C [K02110]
* CFK37_07885: F0F1 ATP synthase subunit alpha [K02111; EC 7.1.2.2, 7.2.2.1]
* atpD (CFK37_07895): F0F1 ATP synthase subunit beta [K02112; EC 7.1.2.2, 7.2.2.1]
* CFK37_07880: F0F1 ATP synthase subunit delta [K02113]
* CFK37_07900: F0F1 ATP synthase subunit epsilon [K02114]
* CFK37_07890: F0F1 ATP synthase subunit gamma [K02115]
* ctaD (CFK37_07575): cytochrome c oxidase subunit I [K02274; EC 7.1.1.9]
* ctaD (CFK37_16330): cytochrome c oxidase subunit I [K02274; EC 7.1.1.9]
* CFK37_02255: cytochrome C oxidase subunit II [K02275; EC 7.1.1.9]
* coxB (CFK37_07570): cytochrome c oxidase subunit II [K02275; EC 7.1.1.9]
* coxB (CFK37_16335): cytochrome c oxidase subunit II [K02275; EC 7.1.1.9]
* CFK37_16325: cytochrome (ubi)quinol oxidase subunit III [K02276; EC 7.1.1.9]
* ctaF (CFK37_16320): cytochrome c oxidase subunit IVB [K02277; EC 7.1.1.9]
* nagB (CFK37_11465): glucosamine-6-phosphate deaminase [K02564; EC 3.5.99.6]
* CFK37_12675: penicillin-binding protein [K03693]
* CFK37_07000: FAD-dependent oxidoreductase [K03885; EC 1.6.5.9]
* CFK37_12275: FAD-dependent oxidoreductase [K03885; EC 1.6.5.9]
* CFK37_16805: FAD-dependent oxidoreductase [K03885; EC 1.6.5.9]
* CFK37_14865: menaquinol-cytochrome C reductase [K03886; EC 7.1.1.8]
* CFK37_14870: cytochrome b6 [K03887; EC 7.1.1.8]
* CFK37_14875: cytochrome C oxidase Cbb3 [K03888; EC 7.1.1.8]
* CFK37_14975: penicillin-binding protein [K05366; EC 2.4.99.28, 3.4.16.4]
* CFK37_06090: D-alanyl-D-alanine carboxypeptidase [K07258; EC 3.4.16.4]
* CFK37_14560: D-alanyl-D-alanine carboxypeptidase [K07258; EC 3.4.16.4]
* CFK37_14625: D-alanyl-D-alanine carboxypeptidase [K07258; EC 3.4.16.4]
* dacB (CFK37_04895): D-alanyl-D-alanine carboxypeptidase/D-alanyl-D-alanine-endopeptidase [K07259; EC 3.4.16.4, 3.4.21.-]
* dacB (CFK37_17040): D-alanyl-D-alanine carboxypeptidase/D-alanyl-D-alanine-endopeptidase [K07259; EC 3.4.16.4, 3.4.21.-]
* CFK37_04275: carboxypeptidase [K07260; EC 3.4.17.14]
* CFK37_16185: stage V sporulation protein D [K08384]
* CFK37_16190: penicillin-binding protein [K08724]
* CFK37_10805: LL-diaminopimelate aminotransferase [K08969; EC 2.6.1.117]
* CFK37_00820: penicillin-binding protein [K12555; EC 2.4.99.28, 3.4.16.4]
* CFK37_00115: Crp/Fnr family transcriptional regulator [K16937; EC 1.8.5.2]
* CFK37_09935: choloylglycine hydrolase [K19200]
* CFK37_07650: monofunctional biosynthetic peptidoglycan transglycosylase [K21464; EC 2.4.99.28, 3.4.16.4]
* CFK37_14015: penicillin-binding protein [K21465]
* CFK37_09230: serine hydrolase [K21469; EC 3.4.16.4]

The pathway described above: Metabolic pathways - Virgibacillus phasianinus
KEGG pathway vil01100

## Modules complete in this genome
* Valine/isoleucine biosynthesis, pyruvate => valine / 2-oxobutanoate => isoleucine (M00019)
* Cysteine biosynthesis, serine => cysteine (M00021)
* Shikimate pathway, phosphoenolpyruvate + erythrose-4P => chorismate (M00022)
* Riboflavin biosynthesis, plants and bacteria, GTP => riboflavin/FMN/FAD (M00125)
* Tetrahydrofolate biosynthesis, GTP => THF (M00126)
* C10-C20 isoprenoid biosynthesis, bacteria (M00364)
* Histidine biosynthesis, PRPP => histidine (M00026)
* Pyrimidine degradation, uracil => beta-alanine, thymine => 3-aminoisobutanoate (M00046)
* De novo purine biosynthesis, PRPP + glutamine => IMP (M00048)
* Adenine ribonucleotide biosynthesis, IMP => ADP,ATP (M00049)
* Guanine ribonucleotide biosynthesis, IMP => GDP,GTP (M00050)
* Pyrimidine ribonucleotide biosynthesis, UMP => UDP/UTP,CDP/CTP (M00052)
* Ectoine biosynthesis, aspartate => ectoine (M00033)
* Deoxyribonucleotide biosynthesis, ADP/GDP/CDP/UDP => dATP/dGTP/dCTP/dUTP (M00053)
* beta-Oxidation, acyl-CoA synthesis (M00086)
* Polyamine biosynthesis, arginine => agmatine => putrescine => spermidine (M00133)
* C1-unit interconversion, prokaryotes (M00140)
* Histidine degradation, histidine => N-formiminoglutamate => glutamate (M00045)
* Citrate cycle, first carbon oxidation, oxaloacetate => 2-oxoglutarate (M00010)
* Citrate cycle, second carbon oxidation, 2-oxoglutarate => oxaloacetate (M00011)
* Glyoxylate cycle (M00012)
* Glycolysis, core module involving three-carbon compounds (M00002)
* Gluconeogenesis, oxaloacetate => fructose-6P (M00003)
* PRPP biosynthesis, ribose-5P => PRPP (M00005)
* Glycolysis (Embden-Meyerhof pathway), glucose => pyruvate (M00001)
* NAD biosynthesis, aspartate => quinolinate => NAD (M00115)
* Menaquinone biosynthesis, chorismate (+ polyprenyl-PP) => menaquinol (M00116)
* Pantothenate biosynthesis, valine/L-aspartate => pantothenate (M00119)
* Pentose phosphate pathway, non-oxidative phase, fructose-6P => ribose-5P (M00007)
* Citrate cycle (TCA cycle, Krebs cycle) (M00009)
* Proline biosynthesis, glutamate => proline (M00015)
* Methionine biosynthesis, aspartate => homoserine => methionine (M00017)
* Threonine biosynthesis, aspartate => homoserine => threonine (M00018)
* Coenzyme A biosynthesis, pantothenate => CoA (M00120)
* Assimilatory sulfate reduction, sulfate => H2S (M00176)
* Cytochrome bc1 complex respiratory unit (M00151)
* Cytochrome c oxidase, prokaryotes (M00155)
* UDP-Glc biosynthesis, Glc => UDP-Glc (M00549)
* Betaine biosynthesis, choline => betaine (M00555)
* Glycine cleavage system (M00621)
* Galactose degradation, Leloir pathway, galactose => alpha-D-glucose-1P (M00632)
* Cytochrome aa3-600 menaquinol oxidase (M00416)
* UDP-Gal biosynthesis, Gal => UDP-Gal (M00554)
* Isoleucine biosynthesis, threonine => 2-oxobutanoate => isoleucine (M00570)
* F-type ATPase, prokaryotes and chloroplasts (M00157)
* Phosphate acetyltransferase-acetate kinase pathway, acetyl-CoA => acetate (M00579)
* Leucine biosynthesis, 2-oxoisovalerate => 2-oxoisocaproate (M00432)
* Fatty acid biosynthesis, initiation (M00082)
* Fatty acid biosynthesis, elongation (M00083)
* Pyruvate oxidation, pyruvate => acetyl-CoA (M00307)
* beta-Oxidation (M00087)
* Phosphatidylcholine (PC) biosynthesis, PE => PC (M00091)
* Arginine biosynthesis, ornithine => arginine (M00844)
* Siroheme biosynthesis, glutamyl-tRNA => siroheme (M00846)
* Lipoic acid biosynthesis, animals and bacteria, octanoyl-ACP => dihydrolipoyl-H => dihydrolipoyl-E2 (M00883)
* Molybdenum cofactor biosynthesis, GTP => molybdenum cofactor (M00880)
* Proline degradation, proline => glutamate (M00970)
* Proline metabolism (M00972)
* Heme biosynthesis, bacteria, glutamyl-tRNA => coproporphyrin III => heme (M00926)
* UDP-GlcNAc biosynthesis, prokaryotes, Fru-6P => UDP-GlcNAc (M00909)
* Pyridoxal phosphate biosynthesis, R5P + glyceraldehyde-3P + glutamine => pyridoxal-P (M00916)
* Thiamine salvage pathway, HMP/HET => TMP (M00899)
* UDP-MurNAc biosynthesis, Fru-6P => UDP-MurNAc (M00995)
* PreQ1 biosynthesis, GTP => 7-Aminomethyl-7-deazaguanine (M00988)

## Related pathways
* Glycolysis / Gluconeogenesis; Citrate cycle (TCA cycle); Pentose phosphate pathway; Pentose and glucuronate interconversions; Fructose and mannose metabolism; Galactose metabolism; Ascorbate and aldarate metabolism; Fatty acid biosynthesis; Fatty acid degradation; Steroid biosynthesis; Ubiquinone and other terpenoid-quinone biosynthesis; Oxidative phosphorylation; Arginine biosynthesis; Purine metabolism; Pyrimidine metabolism; Alanine, aspartate and glutamate metabolism; Glycine, serine and threonine metabolism; Monobactam biosynthesis; Cysteine and methionine metabolism; Valine, leucine and isoleucine degradation; Valine, leucine and isoleucine biosynthesis; Lysine biosynthesis; Lysine degradation; Penicillin and cephalosporin biosynthesis; Arginine and proline metabolism; Carbapenem biosynthesis; Histidine metabolism; Tyrosine metabolism; Phenylalanine metabolism; Chlorocyclohexane and chlorobenzene degradation; Benzoate degradation; Tryptophan metabolism; Phenylalanine, tyrosine and tryptophan biosynthesis; Novobiocin biosynthesis; beta-Alanine metabolism; Taurine and hypotaurine metabolism; Selenocompound metabolism; Cyanoamino acid metabolism; D-Amino acid metabolism; Glutathione metabolism; Starch and sucrose metabolism; Other glycan degradation; Amino sugar and nucleotide sugar metabolism; Streptomycin biosynthesis; Polyketide sugar unit biosynthesis; Acarbose and validamycin biosynthesis; O-Antigen nucleotide sugar biosynthesis; O-Antigen repeat unit biosynthesis; Exopolysaccharide biosynthesis; Peptidoglycan biosynthesis; Teichoic acid biosynthesis; Glycerolipid metabolism; Inositol phosphate metabolism; Glycerophospholipid metabolism; alpha-Linolenic acid metabolism; Sphingolipid metabolism; Pyruvate metabolism; Xylene degradation; Chloroalkane and chloroalkene degradation; Aminobenzoate degradation; Glyoxylate and dicarboxylate metabolism; Propanoate metabolism; Styrene degradation; Butanoate metabolism; C5-Branched dibasic acid metabolism; One carbon pool by folate; Methane metabolism; Carbon fixation by Calvin cycle; Other carbon fixation pathways; Thiamine metabolism; Riboflavin metabolism; Vitamin B6 metabolism; Nicotinate and nicotinamide metabolism; Pantothenate and CoA biosynthesis; Biotin metabolism; Lipoic acid metabolism; Folate biosynthesis; Porphyrin metabolism; Terpenoid backbone biosynthesis; Pinene, camphor and geraniol degradation; Sesquiterpenoid and triterpenoid biosynthesis; Nitrogen metabolism; Sulfur metabolism
